Klebsiella_pneumoniae_subsp._pneumoniae_HS11286_Metacyc (JunGeng/Microbiota-D3), a genome-scale metabolic model of Klebsiella pneumoniae subsp. pneumoniae HS11286: subsystems with one or two reactions (part 1 of 6)

autoinducer CAI-1 biosynthesis
1. CAI-1 synthase
   tridecane-3,4-dione + NADPH + H+ => CAI-1 + NADP+  (system)
   Genes: KPHS_21700

diacylglycerol and triacylglycerol biosynthesis
1. glycerol-3-phosphate-O-acyltransferase;acyl-CoA:sn-glycerol-3-phosphate 1-O-acyltransferase;glycerol-3-phosphate O-acyltransferase;glycerol-3-phosphate acyltransferase, EC 2.3.1.15
   ACYL-COA + sn-glycerol 3-phosphate => ACYL-SN-GLYCEROL-3P + coenzyme A  (system)
   Genes: KPHS_02640
2. lysophosphatidate acyltransferase;acyl-CoA:1-acyl-sn-glycerol-3-phosphate 2-O-acyltransferase;1-acyl-sn-glycerol-3-phosphate acyltransferase gamma;1-acyl-sn-glycerol-3-phosphate acyltransferase epsilon;1-acyl-sn-glycerol-3-phosphate acyl transferase;1-acyl-sn-glycerol-3-phosphate acyltransferase delta;1-acyl-sn-glycerol-3-phosphate acyltransferase beta;1-acyl-sn-glycero-3-phosphate acyltransferase, EC 2.3.1.51
   ACYL-COA + ACYL-SN-GLYCEROL-3P => coenzyme A + 1-acyl-2-hexadecenoyl-sn-glycero-3-phosphate  (system)
   Genes: KPHS_45630

hydrogen sulfide biosynthesis II (mammalian)
1. L-cysteine desulfhydrase;L-cysteine desulfidase, EC 4.4.1.1, 4.4.1.28
   L-cysteine + H2O => ammonium + hydrogen sulfide + pyruvate  (system)
   Genes: KPHS_02540 or KPHS_24150 or KPHS_38280 or KPHS_38370 or KPHS_45550

L-lactaldehyde degradation (anaerobic)
1. L-1,2-propanediol oxidoreductase;L-lactaldehyde reductase, EC 1.1.1.77
   NAD+ + (S)-propane-1,2-diol <=> (S)-lactaldehyde + NADH + H+  (system)
   Genes: KPHS_00580 or KPHS_25580 or KPHS_38570 or KPHS_42300

methylglyoxal degradation V
1. NADPH-dependent methylglyoxal reductase;methylglyoxal reductase (NADPH-dependent), EC 1.1.1.283
   methylglyoxal + NADPH + H+ => (S)-lactaldehyde + NADP+  (system)
   Genes: KPHS_22290
2. lactaldehyde dehydrogenase;NAD+ L-lactaldehyde dehydrogenase, EC 1.2.1.22
   (S)-lactaldehyde + NAD+ + H2O => (S)-lactate + NADH + 2 H+  (system)
   Genes: KPHS_24040 or KPHS_24050

lactate biosynthesis (archaea)
1. L-fuculose-phosphate aldolase;L-fuculose-1-phosphate aldolase, EC 4.1.2.17
   L-fuculose 1-phosphate => glycerone phosphate + (S)-lactaldehyde  (system)
   Genes: KPHS_42310
2. lactaldehyde dehydrogenase;NAD+ L-lactaldehyde dehydrogenase, EC 1.2.1.22
   (S)-lactaldehyde + NAD+ + H2O => (S)-lactate + NADH + 2 H+  (system)
   Genes: KPHS_24040 or KPHS_24050

L-lactaldehyde degradation (aerobic)
1. lactaldehyde dehydrogenase;NAD+ L-lactaldehyde dehydrogenase, EC 1.2.1.22
   (S)-lactaldehyde + NAD+ + H2O => (S)-lactate + NADH + 2 H+  (system)
   Genes: KPHS_24040 or KPHS_24050
2. L-lactate dehydrogenase
   ETR-Quinones + (S)-lactate => ETR-Quinols + pyruvate  (system)
   Genes: KPHS_31330 or KPHS_51090
   Evidence: PMID 15911532

pyruvate fermentation to propanoate II (acrylate pathway)
1. lactate CoA-transferase;(R)-lactate-CoA transferase, EC 2.8.3.1
   (R)-lactate + propanoyl-CoA <=> (R)-lactoyl-CoA + propanoate  (system)
   Genes: KPHS_26360
2. propionate CoA-transferase;propanoate-CoA transferase, EC 2.8.3.1
   acetyl-CoA + propanoate <=> acetate + propanoyl-CoA  (system)
   Genes: KPHS_26360

L-rhamnose degradation III
1. L-rhamnoate dehydratase;L-rhamnonate dehydratase, EC 4.2.1.90
   L-rhamnonate => 2-dehydro-3-deoxy-L-rhamnonate + H2O  (system)
   Genes: KPHS_37180

pyruvate fermentation to lactate
1. L-lactate dehydrogenase, EC 1.1.1.27
   (S)-lactate + NAD+ <=> NADH + H+ + pyruvate  (system)
   Genes: KPHS_25620

UDP-N-acetyl-D-galactosamine biosynthesis III
1. phosphohexose isomerase;phosphoglucose isomerase;glucose-6-phosphate isomerase;Glucose-6-phosphate isomerase;glucose 6-phosphate isomerase, EC 5.3.1.9
   D-glucose-6-phosphate <=> beta-D-fructofuranose 6-phosphate  (system)
   Genes: KPHS_02470
2. glutamine:fructose-6-phosphate amidotransferase;D-glucosamine-6-phosphate synthase;glutaminemdashfructose-6-phosphate transaminase;glucosamine:fructose-6-phosphate aminotransferase;L-glutaminemdashD-fructose-6-phosphate aminotransferase;glucosamine-fructose-6-phosphate aminotransferase, EC 2.6.1.16
   beta-D-fructofuranose 6-phosphate + L-glutamine <=> D-Glucosamine phosphate + L-glutamate  (system)
   Genes: KPHS_53010

CMP-legionaminate biosynthesis I
1. glutamine:fructose-6-phosphate amidotransferase;D-glucosamine-6-phosphate synthase;glutaminemdashfructose-6-phosphate transaminase;glucosamine:fructose-6-phosphate aminotransferase;L-glutaminemdashD-fructose-6-phosphate aminotransferase;glucosamine-fructose-6-phosphate aminotransferase, EC 2.6.1.16
   beta-D-fructofuranose 6-phosphate + L-glutamine <=> D-Glucosamine phosphate + L-glutamate  (system)
   Genes: KPHS_53010
2. phosphoglucosamine mutase, EC 5.4.2.10
   D-Glucosamine phosphate <=> alpha-D-glucosamine 1-phosphate  (system)
   Genes: KPHS_47250

butanol and isobutanol biosynthesis (engineered)
1. butanol dehydrogenase;butyraldehyde reductase
   butan-1-ol + NAD+ <=> butan-1-al + NADH + H+  (system)
   Genes: KPHS_22030

pyruvate fermentation to butanol II (engineered)
1. butanol dehydrogenase;butyraldehyde reductase
   butan-1-ol + NAD+ <=> butan-1-al + NADH + H+  (system)
   Genes: KPHS_22030
2. acetyl-CoA C-acetyltransferase;acetoacetyl-CoA thiolase;acetyl-CoA acetyltransferase;acetoacetyl-CoA beta-ketothiolase, EC 2.3.1.9
   2 acetyl-CoA <=> acetoacetyl-CoA + coenzyme A  (system)
   Genes: KPHS_26340 or KPHS_30330 or KPHS_30340 or KPHS_43350

pyruvate fermentation to butanol I
1. butanol dehydrogenase;butyraldehyde reductase
   butan-1-ol + NAD+ <=> butan-1-al + NADH + H+  (system)
   Genes: KPHS_22030
2. acetyl-CoA C-acetyltransferase;acetoacetyl-CoA thiolase;acetyl-CoA acetyltransferase;acetoacetyl-CoA beta-ketothiolase, EC 2.3.1.9
   2 acetyl-CoA <=> acetoacetyl-CoA + coenzyme A  (system)
   Genes: KPHS_26340 or KPHS_30330 or KPHS_30340 or KPHS_43350

Entner-Doudoroff shunt
1. phosphogluconate dehydratase, EC 4.2.1.12
   D-gluconate 6-phosphate => 2-dehydro-3-deoxy-D-gluconate 6-phosphate + H2O  (system)
   Genes: KPHS_33840 or KPHS_33850 or KPHS_33860
2. 2-dehydro-3-deoxy-D-gluconate-6-phosphate aldolase;2-keto-3-deoxygluconate 6-phosphate aldolase;2-dehydro-3-deoxy-phosphogluconate aldolase;2-dehydro-3-deoxy-D-gluconate-6-phosphate D-glyceraldehyde-3-phosphate-lyase (pyruvate-forming), EC 4.1.2.55, 4.1.2.14
   2-dehydro-3-deoxy-D-gluconate 6-phosphate => D-glyceraldehyde 3-phosphate + pyruvate  (system)
   Genes: KPHS_04850 or KPHS_33830

D-glucosaminate degradation
1. D-glucosaminate 6-phosphate ammonia-lyase, EC 4.3.1.29
   2-amino-2-deoxy-D-gluconate 6-phosphate => 2-dehydro-3-deoxy-D-gluconate 6-phosphate + ammonium  (system)
   Genes: KPHS_04840
   Evidence: PMID 23836865
2. 2-dehydro-3-deoxy-D-gluconate-6-phosphate aldolase;2-keto-3-deoxygluconate 6-phosphate aldolase;2-dehydro-3-deoxy-phosphogluconate aldolase;2-dehydro-3-deoxy-D-gluconate-6-phosphate D-glyceraldehyde-3-phosphate-lyase (pyruvate-forming), EC 4.1.2.55, 4.1.2.14
   2-dehydro-3-deoxy-D-gluconate 6-phosphate => D-glyceraldehyde 3-phosphate + pyruvate  (system)
   Genes: KPHS_04850 or KPHS_33830

Kdo transfer to lipid IVA I
1. lipid IVA (2-6) 3-deoxy-D-manno-octulosonic acid transferase, EC 2.4.99.12
   CMP-3-deoxy-beta-D-manno-octulosonate + lipid IVA => CMP + alpha-Kdo-(2rarr6)-lipid IVA + H+  (system)
   Genes: KPHS_51350
2. (KDO)-lipid IVA (2-4) 3-deoxy-D-manno-octulosonic acid transferase;KDO transferase, EC 2.4.99.13
   CMP-3-deoxy-beta-D-manno-octulosonate + alpha-Kdo-(2rarr6)-lipid IVA => CMP + alpha-Kdo-(2->4)-alpha-Kdo-(2->6)-lipid IVA + H+  (system)
   Genes: KPHS_51350

Kdo transfer to lipid IVA II
1. lipid IVA (2-6) 3-deoxy-D-manno-octulosonic acid transferase, EC 2.4.99.12
   CMP-3-deoxy-beta-D-manno-octulosonate + lipid IVA => CMP + alpha-Kdo-(2rarr6)-lipid IVA + H+  (system)
   Genes: KPHS_51350

salicylate biosynthesis I
1. isochorismate synthase;vibriobactin-specific isochorismate synthase, EC 5.4.4.2
   chorismate <=> isochorismate  (system)
   Genes: KPHS_14460 or KPHS_34610 or KPHS_37300
2. isochorismate pyruvate lyase, EC 4.2.99.21
   isochorismate => salicylate + pyruvate  (system)
   Genes: KPHS_34610

2,3-dihydroxybenzoate biosynthesis
1. isochorismate synthase;vibriobactin-specific isochorismate synthase, EC 5.4.4.2
   chorismate <=> isochorismate  (system)
   Genes: KPHS_14460 or KPHS_34610 or KPHS_37300
2. 2,3-dihydro-2,3-dihydroxybenzoate dehydrogenase, EC 1.3.1.28
   (2S,3S)-2,3-dihydroxy-2,3-dihydrobenzoate + NAD+ => 2,3-dihydroxybenzoate + NADH + H+  (system)
   Genes: KPHS_14490

mono-trans, poly-cis decaprenyl phosphate biosynthesis
1. isopentenyl-diphosphate Delta-isomerase;isopentenyl-diphosphate delta-isomerase;isopentenyl diphosphate isomerase;isopentenyl pyrophosphate isomerase;IPP isomerase, EC 5.3.3.2
   isopentenyl diphosphate <=> dimethylallyl diphosphate  (system)
   Genes: KPHS_43850
2. geranyl pyrophosphate synthase;dimethylallyltransferase;geranylpyrophosphate synthase;geranyl diphosphate synthase;dimethylallyltranstransferase, EC 2.5.1.1
   dimethylallyl diphosphate + isopentenyl diphosphate => geranyl diphosphate + diphosphate  (system)
   Genes: KPHS_11130

mevalonate pathway III (archaea)
1. isopentenyl-diphosphate Delta-isomerase;isopentenyl-diphosphate delta-isomerase;isopentenyl diphosphate isomerase;isopentenyl pyrophosphate isomerase;IPP isomerase, EC 5.3.3.2
   isopentenyl diphosphate <=> dimethylallyl diphosphate  (system)
   Genes: KPHS_43850
2. acetyl-CoA C-acetyltransferase;acetoacetyl-CoA thiolase;acetyl-CoA acetyltransferase;acetoacetyl-CoA beta-ketothiolase, EC 2.3.1.9
   2 acetyl-CoA <=> acetoacetyl-CoA + coenzyme A  (system)
   Genes: KPHS_26340 or KPHS_30330 or KPHS_30340 or KPHS_43350

mevalonate pathway I
1. isopentenyl-diphosphate Delta-isomerase;isopentenyl-diphosphate delta-isomerase;isopentenyl diphosphate isomerase;isopentenyl pyrophosphate isomerase;IPP isomerase, EC 5.3.3.2
   isopentenyl diphosphate <=> dimethylallyl diphosphate  (system)
   Genes: KPHS_43850
2. acetyl-CoA C-acetyltransferase;acetoacetyl-CoA thiolase;acetyl-CoA acetyltransferase;acetoacetyl-CoA beta-ketothiolase, EC 2.3.1.9
   2 acetyl-CoA <=> acetoacetyl-CoA + coenzyme A  (system)
   Genes: KPHS_26340 or KPHS_30330 or KPHS_30340 or KPHS_43350

isoprene biosynthesis II (engineered)
1. isopentenyl-diphosphate Delta-isomerase;isopentenyl-diphosphate delta-isomerase;isopentenyl diphosphate isomerase;isopentenyl pyrophosphate isomerase;IPP isomerase, EC 5.3.3.2
   isopentenyl diphosphate <=> dimethylallyl diphosphate  (system)
   Genes: KPHS_43850
2. acetyl-CoA C-acetyltransferase;acetoacetyl-CoA thiolase;acetyl-CoA acetyltransferase;acetoacetyl-CoA beta-ketothiolase, EC 2.3.1.9
   2 acetyl-CoA <=> acetoacetyl-CoA + coenzyme A  (system)
   Genes: KPHS_26340 or KPHS_30330 or KPHS_30340 or KPHS_43350

mevalonate pathway II (archaea)
1. isopentenyl-diphosphate Delta-isomerase;isopentenyl-diphosphate delta-isomerase;isopentenyl diphosphate isomerase;isopentenyl pyrophosphate isomerase;IPP isomerase, EC 5.3.3.2
   isopentenyl diphosphate <=> dimethylallyl diphosphate  (system)
   Genes: KPHS_43850
2. acetyl-CoA C-acetyltransferase;acetoacetyl-CoA thiolase;acetyl-CoA acetyltransferase;acetoacetyl-CoA beta-ketothiolase, EC 2.3.1.9
   2 acetyl-CoA <=> acetoacetyl-CoA + coenzyme A  (system)
   Genes: KPHS_26340 or KPHS_30330 or KPHS_30340 or KPHS_43350

candicidin biosynthesis
1. acetyl-CoA carboxyltransferase;acetyl-CoA carboxylase;acetyl-CoA carboxytransferase;acetyl/propionyl-coa carboxylase alpha chain;Biotin carboxylase;acetyl CoA carboxytransferase, EC 2.1.3.15
   acetyl-CoA + a [BCCP dimer]-N6-carboxybiotinyl-L-lysine => malonyl-CoA + a [BCCP dimer]-N6-biotinyl-L-lysine  (system)
   Genes: KPHS_09320 or KPHS_37750
2. candicidin polyketide synthase
   4-aminobenzoyl-CoA + 4 (S)-methylmalonyl-CoA + 15 malonyl-CoA + 28 NADPH + 47 H+ => 15 CO2 + 20 coenzyme A + candicinolide + 28 NADP+ + 16 H2O  (system)
   Genes: KPHS_21040

inosine 5'-phosphate degradation
1. IMP dehydrogenase;inosine-5'-monophosphate dehydrogenase;inosine 5'-monophosphate dehydrogenase, EC 1.1.1.205
   IMP + NAD+ + H2O <=> NADH + H+ + XMP  (system)
   Genes: KPHS_39080 or KPHS_39090
2. xanthosine phosphorylase;purine nucleoside phosphorylase, EC 2.4.2.1
   phosphate + xanthosine => alpha-D-ribose-1-phosphate + xanthine  (system)
   Genes: KPHS_10730
   Evidence: PMID 11337031, 12180982

L-gulonate degradation
1. L-gulonate 5-dehydrogenase, EC 1.1.1.380
   L-gulonate + NAD+ => (2S,3S,4S)-2,3,4,6-tetrahydroxy-5-oxohexanoate + NADH + H+  (system)
   Genes: KPHS_47610

D-glucuronate degradation II
1. D-glucarolactone cycloisomerase, EC 5.5.1.27
   D-glucaro-1,4-lactone => 5-dehydro-4-deoxy-D-glucarate + H+  (system)
   Genes: KPHS_35990
   Evidence: PMID 22493433

D-galacturonate degradation II
1. D-galactarolactone cycloisomerase, EC 5.5.1.27
   D-galactaro-1,4-lactone => 5-dehydro-4-deoxy-D-glucarate + H+  (system)
   Genes: KPHS_35990
   Evidence: PMID 22493433

enterobactin biosynthesis
1. phosphopantetheinyl transferase, EC 2.7.8.7
   Myosin light chain + coenzyme A => adenosine 3',5'-bisphosphate + ACP + H+  (system)
   Genes: KPHS_14360
2. phosphopantetheinyl transferase, EC 2.7.8.7
   Myosin light chain + coenzyme A => adenosine 3',5'-bisphosphate + ACP + H+  (system)
   Genes: KPHS_14360

[2Fe-2S] iron-sulfur cluster biosynthesis
1. cysteine desulfurase;L-cysteine desulfurase, EC 2.8.1.7
   L-cysteine + -Cys- => L-alanine + 3-disulfanylalanine residue  (system)
   Genes: KPHS_39330

L-threonine biosynthesis
1. homoserine kinase, EC 2.7.1.39
   ATP + L-homoserine => ADP + O-phospho-L-homoserine + H+  (system)
   Genes: KPHS_07130
2. threonine synthase, EC 4.2.3.1
   O-phospho-L-homoserine + H2O => phosphate + L-threonine  (system)
   Genes: KPHS_07140

L-methionine biosynthesis III
1. cob(I)alamin-dependent methionine synthase, EC 2.1.1.13
   5-METHYL-THF-GLU-N + L-homocysteine => L-methionine + H4PteGlun  (system)
   Genes: KPHS_02330
2. cobalamin-independent homocysteine transmethylase;cobalamin-independent methionine synthase;5-methyltetrahydropteroyltriglutamate:homocysteine S-methyltransferase;homocysteine methyltransferase, EC 2.1.1.14
   5-methyltetrahydropteroyl tri-L-glutamate + L-homocysteine <=> tetrahydropteroyl tri-L-glutamate + L-methionine  (system)
   Genes: KPHS_01700

L-methionine salvage from L-homocysteine
1. cob(I)alamin-dependent methionine synthase, EC 2.1.1.13
   5-METHYL-THF-GLU-N + L-homocysteine => L-methionine + H4PteGlun  (system)
   Genes: KPHS_02330
2. homocysteine S-methyltransferase;S-methylmethionine homocysteine methyltransferase;S-methyl-L-methionine:homocysteine S-methyltransferase;S-methylmethionine:homocysteine S-methyltransferase, EC 2.1.1.10
   S-methyl-L-methionine + L-homocysteine => 2 L-methionine + H+  (system)
   Genes: KPHS_10480

fructoselysine and psicoselysine degradation
1. fructoselysine 6-kinase, EC 2.7.1.218
   ATP + N6-(D-fructosyl)-L-lysine => ADP + N6-(6-phospho-D-fructosyl)-L-lysine + H+  (system)
   Genes: KPHS_05080
2. fructoselysine 6-phosphate deglycase
   N6-(6-phospho-D-fructosyl)-L-lysine + H2O => beta-D-glucose 6-phosphate + L-lysine  (system)
   Genes: KPHS_13790

heme a biosynthesis
1. heme o synthase;heme O synthase, EC 2.5.1.141
   (2E,6E)-farnesyl diphosphate + ferroheme b + H2O => ferroheme o + diphosphate  (system)
   Genes: KPHS_11300

6-hydroxymethyl-dihydropterin diphosphate biosynthesis V (Pyrococcus)
1. 2-amino-4-hydroxy-6-hydroxymethyldihydropteridine pyrophosphokinase;ATP:2-amino-4-hydroxy-6-hydroxymethyl-7,8-dihydropteridine 6-diphosphotransferase;2-amino-4-hydroxy-6-hydroxymethyldihydropteridine diphosphokinase;6-hydroxymethyl-7,8-dihydropterin pyrophosphokinase, EC 2.7.6.3
   6-(hydroxymethyl)-7,8-dihydropterin + ATP => AMP + (7,8-dihydropterin-6-yl)methyl diphosphate + H+  (system)
   Genes: KPHS_08690

6-hydroxymethyl-dihydropterin diphosphate biosynthesis IV (Plasmodium)
1. 2-amino-4-hydroxy-6-hydroxymethyldihydropteridine pyrophosphokinase;ATP:2-amino-4-hydroxy-6-hydroxymethyl-7,8-dihydropteridine 6-diphosphotransferase;2-amino-4-hydroxy-6-hydroxymethyldihydropteridine diphosphokinase;6-hydroxymethyl-7,8-dihydropterin pyrophosphokinase, EC 2.7.6.3
   6-(hydroxymethyl)-7,8-dihydropterin + ATP => AMP + (7,8-dihydropterin-6-yl)methyl diphosphate + H+  (system)
   Genes: KPHS_08690
2. GTP cyclohydrolase;GTP cyclohydrolase I, EC 3.5.4.16
   GTP + H2O => 7,8-dihydroneopterin 3'-triphosphate + formate + H+  (system)
   Genes: KPHS_36540

6-hydroxymethyl-dihydropterin diphosphate biosynthesis II (Methanocaldococcus)
1. dihydroneopterin aldolase;7,8-dihydroneopterin aldolase, EC 4.1.2.25
   7,8-dihydroneopterin => 6-(hydroxymethyl)-7,8-dihydropterin + glycolaldehyde  (system)
   Genes: KPHS_45910
2. 2-amino-4-hydroxy-6-hydroxymethyldihydropteridine pyrophosphokinase;ATP:2-amino-4-hydroxy-6-hydroxymethyl-7,8-dihydropteridine 6-diphosphotransferase;2-amino-4-hydroxy-6-hydroxymethyldihydropteridine diphosphokinase;6-hydroxymethyl-7,8-dihydropterin pyrophosphokinase, EC 2.7.6.3
   6-(hydroxymethyl)-7,8-dihydropterin + ATP => AMP + (7,8-dihydropterin-6-yl)methyl diphosphate + H+  (system)
   Genes: KPHS_08690

tetrahydromethanopterin biosynthesis
1. dihydroneopterin aldolase;7,8-dihydroneopterin aldolase, EC 4.1.2.25
   7,8-dihydroneopterin => 6-(hydroxymethyl)-7,8-dihydropterin + glycolaldehyde  (system)
   Genes: KPHS_45910
2. chorismate lyase, EC 4.1.3.40
   chorismate => 4-Hydroxybenzoate + pyruvate  (system)
   Genes: KPHS_02620

guanine and guanosine salvage
1. guanosine phosphorylase, EC 2.4.2.15, 2.4.2.1
   guanosine + phosphate <=> guanine + alpha-D-ribose-1-phosphate  (system)
   Genes: KPHS_06930 or KPHS_10730
2. guanine phosphoribosyltransferase, EC 2.4.2.8
   guanine + 5-phospho-alpha-D-ribose 1-diphosphate => GMP + diphosphate  (system)
   Genes: KPHS_08600 or KPHS_09760

guanine and guanosine salvage II
1. guanine phosphoribosyltransferase, EC 2.4.2.8
   guanine + 5-phospho-alpha-D-ribose 1-diphosphate => GMP + diphosphate  (system)
   Genes: KPHS_08600 or KPHS_09760

guanine and guanosine salvage III
1. guanosine kinase, EC 2.7.1.73
   ATP + guanosine => ADP + GMP + H+  (system)
   Genes: KPHS_12040

guanosine nucleotides degradation II
1. guanine deaminase, EC 3.5.4.3
   guanine + H+ + H2O => ammonium + xanthine  (system)
   Genes: KPHS_27450
2. guanosine-5'-phosphate phosphohydrolase;GMP 5'-nucleotidase;5'-GMP-nucleotidase, EC 3.1.3.5
   GMP + H2O => guanosine + phosphate  (system)
   Genes: KPHS_49210

drosopterin and aurodrosopterin biosynthesis
1. GTP cyclohydrolase;GTP cyclohydrolase I, EC 3.5.4.16
   GTP + H2O => 7,8-dihydroneopterin 3'-triphosphate + formate + H+  (system)
   Genes: KPHS_36540

threo-tetrahydrobiopterin biosynthesis
1. GTP cyclohydrolase;GTP cyclohydrolase I, EC 3.5.4.16
   GTP + H2O => 7,8-dihydroneopterin 3'-triphosphate + formate + H+  (system)
   Genes: KPHS_36540

erythro-tetrahydrobiopterin biosynthesis II
1. GTP cyclohydrolase;GTP cyclohydrolase I, EC 3.5.4.16
   GTP + H2O => 7,8-dihydroneopterin 3'-triphosphate + formate + H+  (system)
   Genes: KPHS_36540

erythro-tetrahydrobiopterin biosynthesis I
1. GTP cyclohydrolase;GTP cyclohydrolase I, EC 3.5.4.16
   GTP + H2O => 7,8-dihydroneopterin 3'-triphosphate + formate + H+  (system)
   Genes: KPHS_36540

glutathionylspermidine biosynthesis
1. glutathionylspermidine synthetase, EC 6.3.1.9, 6.3.1.8
   ATP + glutathione + spermidine => ADP + glutathionylspermidine + H+ + phosphate  (system)
   Genes: KPHS_45430

terrequinone A biosynthesis
1. didemethylasterriquinone D reductase
   didemethylasterriquinone D + 2 NADH => hydrodidemethylasterriquinone D + 2 NAD+  (system)
   Genes: KPHS_21530
   Evidence: PMID 17704773

glutathione-mediated detoxification II
1. glutathione S-transferase;glutathione transferase, EC 2.5.1.18
   glutathione + RX => Halide + R-S-G  (system)
   Genes: KPHS_03040

glutathione-mediated detoxification I
1. glutathione S-transferase;glutathione transferase, EC 2.5.1.18
   glutathione + RX => Halide + R-S-G  (system)
   Genes: KPHS_03040
2. 2-iminopropanoate deaminase, EC 3.5.99.10
   2-iminopropanoate + H2O => ammonium + pyruvate  (system)
   Genes: KPHS_02500 or KPHS_05020

tRNA-uridine 2-thiolation (yeast mitochondria)
1. 5-carboxymethylaminomethyluridineuridine-[tRNA] synthase;5-carboxymethylaminomethyluridine-tRNA synthase
   an oxidized electron carrier + glycine + GTP + (-)CH2H4folate + H2O + a tRNA uridine34 => DIHYDROFOLATE-GLU-N + A(H2) + GDP + 2 H+ + phosphate + 5-carbo-me-ami-me-ur-34-tRNALeu  (system)
   Genes: KPHS_53160
2. cysteine desulfurase;L-cysteine:[protein cysteine] sulfurtransferase
   L-cysteine + -Cys- => L-alanine + C15812  (system)
   Genes: KPHS_39330

5-(carboxymethoxy)uridine biosynthesis
1. carboxy-S-adenosyl-L-methionine synthase
   prephenate + S-Adenosyl-L-methionine => S-adenosyl-S-carboxymethyl-L-homocystein + 3-phenyl-2-oxopropanoate + H2O  (system)
   Genes: KPHS_34050
2. tRNA U34 carboxymethyltransferase
   5-HYDROXYU34-TRNA + S-adenosyl-S-carboxymethyl-L-homocystein => 5-oxyacetylU34-tRNA + S-adenosyl-L-homocysteine + H+  (system)
   Genes: KPHS_34060

ipsdienol biosynthesis
1. geranyl pyrophosphate synthase;dimethylallyltransferase;geranylpyrophosphate synthase;geranyl diphosphate synthase;dimethylallyltranstransferase, EC 2.5.1.1
   dimethylallyl diphosphate + isopentenyl diphosphate => geranyl diphosphate + diphosphate  (system)
   Genes: KPHS_11130

(3R)-linalool biosynthesis
1. geranyl pyrophosphate synthase;dimethylallyltransferase;geranylpyrophosphate synthase;geranyl diphosphate synthase;dimethylallyltranstransferase, EC 2.5.1.1
   dimethylallyl diphosphate + isopentenyl diphosphate => geranyl diphosphate + diphosphate  (system)
   Genes: KPHS_11130

stellatic acid biosynthesis
1. geranyl pyrophosphate synthase;dimethylallyltransferase;geranylpyrophosphate synthase;geranyl diphosphate synthase;dimethylallyltranstransferase, EC 2.5.1.1
   dimethylallyl diphosphate + isopentenyl diphosphate => geranyl diphosphate + diphosphate  (system)
   Genes: KPHS_11130
2. farnesyl diphosphate synthase;omega,E,E-farnesyl diphosphate synthase;farnesyl pyrophosphate synthase, EC 2.5.1.10
   isopentenyl diphosphate + geranyl diphosphate => (2E,6E)-farnesyl diphosphate + diphosphate  (system)
   Genes: KPHS_11130

viridicatumtoxin biosynthesis
1. geranyl pyrophosphate synthase;dimethylallyltransferase;geranylpyrophosphate synthase;geranyl diphosphate synthase;dimethylallyltranstransferase, EC 2.5.1.1
   dimethylallyl diphosphate + isopentenyl diphosphate => geranyl diphosphate + diphosphate  (system)
   Genes: KPHS_11130

linalool biosynthesis I
1. geranyl pyrophosphate synthase;dimethylallyltransferase;geranylpyrophosphate synthase;geranyl diphosphate synthase;dimethylallyltranstransferase, EC 2.5.1.1
   dimethylallyl diphosphate + isopentenyl diphosphate => geranyl diphosphate + diphosphate  (system)
   Genes: KPHS_11130

(3S)-linalool biosynthesis
1. geranyl pyrophosphate synthase;dimethylallyltransferase;geranylpyrophosphate synthase;geranyl diphosphate synthase;dimethylallyltranstransferase, EC 2.5.1.1
   dimethylallyl diphosphate + isopentenyl diphosphate => geranyl diphosphate + diphosphate  (system)
   Genes: KPHS_11130

geranyl diphosphate biosynthesis
1. geranyl pyrophosphate synthase;dimethylallyltransferase;geranylpyrophosphate synthase;geranyl diphosphate synthase;dimethylallyltranstransferase, EC 2.5.1.1
   dimethylallyl diphosphate + isopentenyl diphosphate => geranyl diphosphate + diphosphate  (system)
   Genes: KPHS_11130

L-ascorbate degradation IV
1. 2-keto-L-gulonate reductase
   2-keto-L-gulonate + NADPH + H+ => L-idonate + NADP+  (system)
   Genes: KPHS_50740
   Evidence: PMID 10427017

3,5,6-trichloro-2-pyridinol degradation
1. 3,6-dihydroxypyridine-2,5-dione hydrolase
   3,6-dihydroxypyridine-2,5-dione + H2O => 5-amino-2,4,5-trioxopentanoate + H+  (system)
   Genes: KPHS_27410
   Evidence: PMID 24056464

proline to cytochrome bo oxidase electron transfer
1. proline dehydrogenase, EC 1.5.5.2
   L-proline + UQ => (S)-1-pyrroline-5-carboxylate + H+ + UQH2  (system)
   Genes: KPHS_19170 or KPHS_19180
2. ubiquinol oxidase (H+-transporting)
   oxygen + 2 UQH2 => 2 UQ + 2 H2O  (system)
   Genes: KPHS_11310 or KPHS_11320 or KPHS_11330 or KPHS_11340

folate polyglutamylation
1. serine hydroxymethyltransferase;5,10-methylenetetrahydrofolate:glycine hydroxymethyltransferase, EC 2.1.2.1
   L-serine + H4PteGlun <=> glycine + (-)CH2H4folate + H2O  (system)
   Genes: KPHS_39470

glycine betaine degradation II (mammalian)
1. serine hydroxymethyltransferase;5,10-methylenetetrahydrofolate:glycine hydroxymethyltransferase, EC 2.1.2.1
   L-serine + H4PteGlun <=> glycine + (-)CH2H4folate + H2O  (system)
   Genes: KPHS_39470

glycine biosynthesis I
1. serine hydroxymethyltransferase;5,10-methylenetetrahydrofolate:glycine hydroxymethyltransferase, EC 2.1.2.1
   L-serine + H4PteGlun <=> glycine + (-)CH2H4folate + H2O  (system)
   Genes: KPHS_39470

glycine betaine degradation I
1. serine hydroxymethyltransferase;5,10-methylenetetrahydrofolate:glycine hydroxymethyltransferase, EC 2.1.2.1
   L-serine + H4PteGlun <=> glycine + (-)CH2H4folate + H2O  (system)
   Genes: KPHS_39470
2. 2-iminopropanoate deaminase, EC 3.5.99.10
   2-iminopropanoate + H2O => ammonium + pyruvate  (system)
   Genes: KPHS_02500 or KPHS_05020

chitobiose degradation
1. chitin disaccharide deacetylase, EC 3.5.1.105
   N,N'-diacetylchitobiose 6'-phosphate + H2O => acetate + N-monoacetylchitobiose 6'-phosphate  (system)
   Genes: KPHS_21350
2. monoacetylchitobiose-6-phosphate hydrolase, EC 3.2.1.86
   N-monoacetylchitobiose 6'-phosphate + H2O => GLUM + N-Acetyl-D-glucosamine 6-phosphate  (system)
   Genes: KPHS_04960 or KPHS_21340 or KPHS_22160 or KPHS_26220 or KPHS_51830 or KPHS_52580

glycerophosphodiester degradation
1. glycerophosphodiester phosphodiesterase;glycerophosphodiesterase;glycerophosphoryl diester phosphodiesterase;phosphatidylglycerol phospholipase C, EC 3.1.4.46
   Glycerophosphodiesters + H2O => Alcohols + sn-glycerol 3-phosphate + H+  (system)
   Genes: KPHS_37110 or KPHS_49620

L-arabinose degradation IV
1. glyoxylate reductase;glycolate dehydrogenase, EC 1.1.1.26
   glycolate + NAD+ <=> glyoxylate + NADH + H+  (system)
   Genes: KPHS_09890
2. malate synthase;malate synthase G;Malate synthase G GlcB;malate synthase A, EC 2.3.3.9
   acetyl-CoA + glyoxylate + H2O => coenzyme A + (S)-malate + H+  (system)
   Genes: KPHS_02290

ethylene glycol degradation
1. glycolaldehyde reductase, EC 1.1.1.77
   ethylene glycol + NAD+ <=> glycolaldehyde + NADH + H+  (system)
   Genes: KPHS_22030 or KPHS_42300
2. glycolaldehyde dehydrogenase, EC 1.2.1.21
   glycolaldehyde + NAD+ + H2O => glycolate + NADH + 2 H+  (system)
   Genes: KPHS_24040 or KPHS_24050

glycerol degradation II
1. glycerol dehydrogenase, EC 1.1.1.6
   glycerol + NAD+ <=> dihydroxyacetone + NADH + H+  (system)
   Genes: KPHS_00940 or KPHS_14560 or KPHS_46250
2. dihydroxyacetone kinase;dihdyroxyacetone kinase, EC 2.7.1.29
   ATP + dihydroxyacetone => ADP + glycerone phosphate + H+  (system)
   Genes: KPHS_46300

glycerol degradation I
1. glycerol kinase, EC 2.7.1.30
   ATP + glycerol <=> ADP + sn-glycerol 3-phosphate + H+  (system)
   Genes: KPHS_14320 or KPHS_51770

glycerol degradation III
1. glycerol dehydratase, EC 4.2.1.30
   glycerol => 3-hydroxypropionaldehyde + H2O  (system)
   Genes: KPHS_46170 or KPHS_46180 or KPHS_46190

glycerol degradation V
1. glycerol dehydrogenase, EC 1.1.1.6
   glycerol + NAD+ <=> dihydroxyacetone + NADH + H+  (system)
   Genes: KPHS_00940 or KPHS_14560 or KPHS_46250
2. dihydroxyacetone kinase, EC 2.7.1.121
   dihydroxyacetone + phosphoenolpyruvate => glycerone phosphate + pyruvate  (system)
   Genes: KPHS_46270 or KPHS_46280 or KPHS_46290

curcumin degradation
1. NADPH-dependent curcumin reductase
   curcumin + NADPH + H+ => dihydrocurcumin + NADP+  (system)
   Genes: KPHS_28850
   Evidence: PMID 21467222
2. NADPH-dependent dihydrocurcumin reductase
   dihydrocurcumin + NADPH + H+ => tetrahydrocurcumin + NADP+  (system)
   Genes: KPHS_28850
   Evidence: PMID 21467222

L-ornithine biosynthesis II
1. glutamate 5-kinase;gamma-glutamyl kinase, EC 2.7.2.11
   ATP + L-glutamate => ADP + gamma-L-glutamyl 5-phosphate  (system)
   Genes: KPHS_10150
2. glutamate-5-semialdehyde dehydrogenase;gamma-glutamyl phosphate reductase, EC 1.2.1.41
   gamma-L-glutamyl 5-phosphate + NADPH + H+ => L-glutamate-5-semialdehyde + NADP+ + phosphate  (system)
   Genes: KPHS_10140

nitrate reduction V (assimilatory)
1. glutamate dehydrogenase 1 (NADP-dependent);glutamate dehydrogenase 2 (NADP-dependent);glutamate dehydrogenase (NADP-dependent);L-glutamate:NADP+ oxidoreductase (deaminating), EC 1.4.1.4
   L-glutamate + NADP+ + H2O <=> 2-oxoglutarate + ammonium + NADPH + H+  (system)
   Genes: KPHS_21050 or KPHS_23920 or KPHS_23930 or KPHS_38730 or KPHS_47640 or KPHS_47650
2. glutamine synthetase;L-glutamine synthetase;cytosolic glutamine synthetase, EC 6.3.1.2
   ammonium + ATP + L-glutamate => ADP + L-glutamine + H+ + phosphate  (system)
   Genes: KPHS_00270

nitrate reduction VI (assimilatory)
1. glutamate dehydrogenase 1 (NADP-dependent);glutamate dehydrogenase 2 (NADP-dependent);glutamate dehydrogenase (NADP-dependent);L-glutamate:NADP+ oxidoreductase (deaminating), EC 1.4.1.4
   L-glutamate + NADP+ + H2O <=> 2-oxoglutarate + ammonium + NADPH + H+  (system)
   Genes: KPHS_21050 or KPHS_23920 or KPHS_23930 or KPHS_38730 or KPHS_47640 or KPHS_47650
2. glutamine synthetase;L-glutamine synthetase;cytosolic glutamine synthetase, EC 6.3.1.2
   ammonium + ATP + L-glutamate => ADP + L-glutamine + H+ + phosphate  (system)
   Genes: KPHS_00270

L-glutamate biosynthesis III
1. glutamate dehydrogenase 1 (NADP-dependent);glutamate dehydrogenase 2 (NADP-dependent);glutamate dehydrogenase (NADP-dependent);L-glutamate:NADP+ oxidoreductase (deaminating), EC 1.4.1.4
   L-glutamate + NADP+ + H2O <=> 2-oxoglutarate + ammonium + NADPH + H+  (system)
   Genes: KPHS_21050 or KPHS_23920 or KPHS_23930 or KPHS_38730 or KPHS_47640 or KPHS_47650

ergothioneine biosynthesis I (bacteria)
1. gamma-glutamylcysteine synthetase;glutamatemdashcysteine ligase;glutamate-cysteine ligase;glutamate--cysteine ligase, EC 6.3.2.2
   ATP + L-cysteine + L-glutamate => ADP + gamma-L-glutamyl-L-cysteine + H+ + phosphate  (system)
   Genes: KPHS_40940

homoglutathione biosynthesis
1. gamma-glutamylcysteine synthetase;glutamatemdashcysteine ligase;glutamate-cysteine ligase;glutamate--cysteine ligase, EC 6.3.2.2
   ATP + L-cysteine + L-glutamate => ADP + gamma-L-glutamyl-L-cysteine + H+ + phosphate  (system)
   Genes: KPHS_40940

glutathione biosynthesis
1. gamma-glutamylcysteine synthetase;glutamatemdashcysteine ligase;glutamate-cysteine ligase;glutamate--cysteine ligase, EC 6.3.2.2
   ATP + L-cysteine + L-glutamate => ADP + gamma-L-glutamyl-L-cysteine + H+ + phosphate  (system)
   Genes: KPHS_40940
2. glutathione synthetase, EC 6.3.2.3
   ATP + glycine + gamma-L-glutamyl-L-cysteine => ADP + glutathione + H+ + phosphate  (system)
   Genes: KPHS_44490

glutathione-peroxide redox reactions
1. glutathione reductase, EC 1.8.1.7
   NADPH + glutathione disulfide + H+ => 2 glutathione + NADP+  (system)
   Genes: KPHS_50210
2. glutathione peroxidase, EC 1.11.1.9
   2 glutathione + hydrogen peroxide => glutathione disulfide + 2 H2O  (system)
   Genes: KPHS_31600

ammonia assimilation cycle I
1. glutamine synthetase;L-glutamine synthetase;cytosolic glutamine synthetase, EC 6.3.1.2
   ammonium + ATP + L-glutamate => ADP + L-glutamine + H+ + phosphate  (system)
   Genes: KPHS_00270

ammonia assimilation cycle II
1. glutamine synthetase;L-glutamine synthetase;cytosolic glutamine synthetase, EC 6.3.1.2
   ammonium + ATP + L-glutamate => ADP + L-glutamine + H+ + phosphate  (system)
   Genes: KPHS_00270

L-glutamine biosynthesis I
1. glutamine synthetase;L-glutamine synthetase;cytosolic glutamine synthetase, EC 6.3.1.2
   ammonium + ATP + L-glutamate => ADP + L-glutamine + H+ + phosphate  (system)
   Genes: KPHS_00270

nitrate reduction II (assimilatory)
1. glutamine synthetase;L-glutamine synthetase;cytosolic glutamine synthetase, EC 6.3.1.2
   ammonium + ATP + L-glutamate => ADP + L-glutamine + H+ + phosphate  (system)
   Genes: KPHS_00270

L-glutamine degradation I
1. glutaminase;glutaminase B, EC 3.5.1.38, 3.5.1.2
   L-glutamine + H2O => ammonium + L-glutamate  (system)
   Genes: KPHS_15280 or KPHS_25660

beta-D-glucuronide and D-glucuronate degradation
1. D-glucuronate isomerase, EC 5.3.1.12
   aldehydo-D-glucuronate <=> (2S,3S,4S)-2,3,4,6-tetrahydroxy-5-oxohexanoate  (system)
   Genes: KPHS_46530

violdelphin biosynthesis
1. delphinidin 3-O-rutinoside 7-O-glucosyltransferase (acyl-glucose dependent)
   1-O-4-hydroxybenzoyl-beta-D-glucose + delphinidin 3-O-rutinoside => 4-Hydroxybenzoate + delphinidin 3-O-rutinoside-7-O-glucoside + H+  (system)
   Genes: KPHS_29390
   Evidence: PMID 24179131

chitin degradation I (archaea)
1. glucosamine 6-phosphate isomerase;glucosamine-6-phosphate deaminase, EC 3.5.99.6
   alpha-D-glucosamine 6-phosphate + H2O <=> ammonium + beta-D-fructofuranose 6-phosphate  (system)
   Genes: KPHS_15320

N-acetylglucosamine degradation I
1. glucosamine 6-phosphate isomerase;glucosamine-6-phosphate deaminase, EC 3.5.99.6
   alpha-D-glucosamine 6-phosphate + H2O <=> ammonium + beta-D-fructofuranose 6-phosphate  (system)
   Genes: KPHS_15320
2. N-acetylglucosamine-6-phosphate deacetylase, EC 3.5.1.25
   N-Acetyl-D-glucosamine 6-phosphate + H2O => acetate + D-Glucosamine phosphate  (system)
   Genes: KPHS_15310

D-gluconate degradation
1. D-gluconate kinase;gluconokinase, EC 2.7.1.12
   ATP + D-gluconate => ADP + D-gluconate 6-phosphate + H+  (system)
   Genes: KPHS_49540

L-idonate degradation
1. D-gluconate kinase;gluconokinase, EC 2.7.1.12
   ATP + D-gluconate => ADP + D-gluconate 6-phosphate + H+  (system)
   Genes: KPHS_49540

sorbitol biosynthesis II
1. D-gluconate kinase;gluconokinase, EC 2.7.1.12
   ATP + D-gluconate => ADP + D-gluconate 6-phosphate + H+  (system)
   Genes: KPHS_49540

trehalose degradation II (cytosolic)
1. glucokinase;alpha-D-glucopyranose 6-kinase;ATP:D-glucose 6-phosphotransferase;hexokinase, EC 2.7.1.1, 2.7.1.2
   ATP + D-Glucose => ADP + D-glucose-6-phosphate + H+  (system)
   Genes: KPHS_15300 or KPHS_24850 or KPHS_38100 or KPHS_39450
2. trehalase, EC 3.2.1.28
   alpha,alpha-trehalose + H2O => alpha-D-glucopyranose + beta-D-glucopyranose  (system)
   Genes: KPHS_33130 or KPHS_50240

trehalose degradation IV
1. glucokinase;alpha-D-glucopyranose 6-kinase;ATP:D-glucose 6-phosphotransferase;hexokinase, EC 2.7.1.1, 2.7.1.2
   ATP + D-Glucose => ADP + D-glucose-6-phosphate + H+  (system)
   Genes: KPHS_15300 or KPHS_24850 or KPHS_38100 or KPHS_39450

trehalose degradation I (low osmolarity)
1. trehalose-6-phosphate hydrolase, EC 3.2.1.93
   alpha,alpha-trehalose 6-phosphate + H2O => D-glucose-6-phosphate + D-Glucose  (system)
   Genes: KPHS_04980
2. glucokinase;alpha-D-glucopyranose 6-kinase;ATP:D-glucose 6-phosphotransferase;hexokinase, EC 2.7.1.1, 2.7.1.2
   ATP + D-Glucose => ADP + D-glucose-6-phosphate + H+  (system)
   Genes: KPHS_15300 or KPHS_24850 or KPHS_38100 or KPHS_39450

trehalose degradation V
1. glucokinase;alpha-D-glucopyranose 6-kinase;ATP:D-glucose 6-phosphotransferase;hexokinase, EC 2.7.1.1, 2.7.1.2
   ATP + D-Glucose => ADP + D-glucose-6-phosphate + H+  (system)
   Genes: KPHS_15300 or KPHS_24850 or KPHS_38100 or KPHS_39450
2. phosphoglucomutase;alpha-phosphoglucomutase, EC 5.4.2.2
   alpha-D-glucopyranose 1-phosphate <=> D-glucose-6-phosphate  (system)
   Genes: KPHS_15440

GDP-glucose biosynthesis
1. glucokinase;alpha-D-glucopyranose 6-kinase;ATP:D-glucose 6-phosphotransferase;hexokinase, EC 2.7.1.1, 2.7.1.2
   ATP + D-Glucose => ADP + D-glucose-6-phosphate + H+  (system)
   Genes: KPHS_15300 or KPHS_24850 or KPHS_38100 or KPHS_39450
2. phosphoglucomutase;alpha-phosphoglucomutase, EC 5.4.2.2
   alpha-D-glucopyranose 1-phosphate <=> D-glucose-6-phosphate  (system)
   Genes: KPHS_15440

oleate beta-oxidation (thioesterase-dependent, yeast)
1. Delta3-cis-Delta2-trans-enoyl-CoA isomerase;Delta3,Delta2-enoyl-CoA isomerase, EC 5.3.3.8
   (2E,5Z)-tetradecenoyl-CoA <=> (3E,5Z)-tetradeca-3,5-dienoyl-CoA  (system)
   Genes: KPHS_01860
2. acyl-CoA thioesterase
   (3E,5Z)-tetradeca-3,5-dienoyl-CoA + H2O => coenzyme A + (3E,5Z)-tetradecadienoate + H+  (system)
   Genes: KPHS_11470